Inorganic Ion Transport and Metabolism in an organism or community that the file does not name
Subsystem of SRR9205890.asm1 (Gibbons-Lab/2021_microbiome_course_data), a genome-scale metabolic model of an organism or community that the file does not name. It holds 61 reactions and 55 genes.
The model file names no subsystems; reactions are grouped by the subsystem or pathway that their identifiers have in BiGG, VMH, KEGG or MetaCyc, so a group may be only a fragment of its pathway.

1. Calcium / sodium antiporter (1:1) (CAt6pp)
   Calcium [cytosol] + Sodium [periplasm] ⇌ Calcium [periplasm] + Sodium [cytosol]
   Genes: k141_3_8

2. Copper (Cu+2) ABC transporter (periplasm) (CU2abcpp), EC 3.6.3.4
   ATP [cytosol] + Copper [cytosol] + H2O [cytosol] → ADP [cytosol] + Copper [periplasm] + H+ [cytosol] + Phosphate [cytosol]
   Genes: k141_25_169 or k141_26_187

3. 23dhbsz3  Fe III import (DHBSZ3FEtonex)
   2-3-dihydroxybenzoylserine trimer-Fe-III [extracellular space] + H+ [periplasm] → 2-3-dihydroxybenzoylserine trimer-Fe-III [periplasm] + H+ [cytosol]
   Genes: k141_28_383 or k141_40_105

4. 23dhbsz3 Fe III transport via ABC system periplasm (DHBSZ3FEabcpp)
   ATP [cytosol] + 2-3-dihydroxybenzoylserine trimer-Fe-III [periplasm] + H2O [cytosol] → ADP [cytosol] + 2-3-dihydroxybenzoylserine trimer-Fe-III [cytosol] + H+ [cytosol] + Phosphate [cytosol]
   Genes: k141_25_237 and k141_26_379

5. Fe(III)-(2,3-dihydroxybenzoylserine)3 reductase via NADPH (FE3DHBZS3R)
   2 2-3-dihydroxybenzoylserine trimer-Fe-III + Nicotinamide adenine dinucleotide phosphate - reduced → 2 2-3-dihydroxybenzoylserine trimer + 2 Fe2+ + 3 H+ + Nicotinamide adenine dinucleotide phosphate  (cytosol)

6. 23DHBS polymer hydrolase (DHBZS3H)
   2-3-dihydroxybenzoylserine trimer + H2O → 2-3-dihydroxybenzoylserine dimer + 2,3-dihydroxybenzoylserine + H+  (cytosol)

7. 23DHBS polymer hydrolase (DHBZS2H)
   2-3-dihydroxybenzoylserine dimer + H2O → 2 2,3-dihydroxybenzoylserine + H+  (cytosol)

8. Ferroxidase (FEROc), EC 1.16.3.1
   4 Fe2+ + 4 H+ + O2 → 4 Iron (Fe3+) + 2 H2O  (cytosol)
   Genes: k141_25_134

9. Iron (II) transport via ABC system (periplasm) (FE2abcpp)
   ATP [cytosol] + Fe2+ [periplasm] + H2O [cytosol] → ADP [cytosol] + Fe2+ [cytosol] + H+ [cytosol] + Phosphate [cytosol]
   Genes: k141_25_104

10. Iron (II) transport in via proton symport (periplasm) (FE2t2pp)
   Fe2+ [periplasm] + H+ [periplasm] → Fe2+ [cytosol] + H+ [cytosol]
   Genes: k141_11_170

11. Iron transport from ferric-dicitrate via ABC system (periplasm) (FE3DCITabcpp)
   ATP [cytosol] + Fe(III)dicitrate [periplasm] + H2O [cytosol] → ADP [cytosol] + 2 Citrate [cytosol] + Iron (Fe3+) [cytosol] + H+ [cytosol] + Phosphate [cytosol]
   Genes: k141_10_70 or k141_20_6 or (k141_25_237 and k141_26_379)

12. Fe-enterobactin transport via ABC system (periplasm) (FEENTERabcpp), EC 3.6.3.34
   ATP [cytosol] + Fe-enterobactin [periplasm] + H2O [cytosol] → ADP [cytosol] + Fe-enterobactin [cytosol] + H+ [cytosol] + Phosphate [cytosol]
   Genes: k141_25_237 and k141_26_379

13. Fe-enterobactin reduction via nadph (FEENTERR4)
   2 Fe-enterobactin + Nicotinamide adenine dinucleotide phosphate - reduced → 2 Enterochelin + 2 Fe2+ + H+ + Nicotinamide adenine dinucleotide phosphate  (cytosol)

14. Enterochelin transport (secretion periplasm) (FEENTERtex)
   Enterochelin [periplasm] + H+ [periplasm] → Enterochelin [extracellular space] + H+ [cytosol]

15. Ferroxidase (FEROpp), EC 1.16.3.1
   4 Fe2+ + 4 H+ + O2 → 4 Iron (Fe3+) + 2 H2O  (periplasm)

16. Iron (III) transport via ABC system (periplasm to cytoplasm) (FE3abcpp), EC 3.6.3.30
   ATP [cytosol] + Iron (Fe3+) [periplasm] + H2O [cytosol] → ADP [cytosol] + Iron (Fe3+) [cytosol] + H+ [cytosol] + Phosphate [cytosol]
   Genes: k141_10_243

17. Mercury (Hg+2) ABC transporter (periplasm) (HG2abcpp)
   ATP [cytosol] + H2O [cytosol] + Mercury charged 2 [cytosol] → ADP [cytosol] + H+ [cytosol] + Mercury charged 2 [periplasm] + Phosphate [cytosol]
   Genes: k141_25_169

18. Magnesium (+2) transport in via diffusion (MG2tpp)
   Magnesium [periplasm] → Magnesium [cytosol]
   Genes: k141_23_151

19. Magnesium (Mg+2) ABC transporter (ubtake, periplasm) (MG2uabcpp), EC 3.6.3.2
   ATP [cytosol] + H2O [cytosol] + Magnesium [periplasm] → ADP [cytosol] + H+ [cytosol] + Magnesium [cytosol] + Phosphate [cytosol]
   Genes: k141_35_330 or k141_5_15 or (k141_23_151 and k141_28_120)

20. Sodium proton antiporter (H:NA is 2) (periplasm) (NAt3_2pp)
   2 H+ [periplasm] + Sodium [cytosol] → 2 H+ [cytosol] + Sodium [periplasm]
   Genes: k141_11_177

21. Sodium transport out via proton antiport (cytoplasm to periplasm) (NAt3pp)
   H+ [periplasm] + Sodium [cytosol] → H+ [cytosol] + Sodium [periplasm]
   Genes: k141_10_206 or k141_25_111 or k141_28_87 or k141_35_119 or k141_48_9

22. Ammonia reversible transport (periplasm) (NH4tpp)
   Ammonium [periplasm] ⇌ Ammonium [cytosol]
   Genes: none (spontaneous)

23. O2 transport via diffusion (periplasm) (O2tpp)
   O2 [periplasm] ⇌ O2 [cytosol]
   Genes: none (spontaneous)

24. Phosphate export via facillated diffusion (periplasm) (PItpp)
   Phosphate [cytosol] → Phosphate [periplasm]
   Genes: k141_5_18

25. Phosphate transport via ABC system (uptake, periplasm) (PIuabcpp), EC 3.6.3.27
   ATP [cytosol] + H2O [cytosol] + Phosphate [periplasm] → ADP [cytosol] + H+ [cytosol] + 2 Phosphate [cytosol]
   Genes: k141_10_352 and k141_10_353 and k141_10_354

26. Salmochelin s2 Fe III import (SALCHS2FEtonex)
   H+ [periplasm] + Salmochelin-S2-Fe-III [extracellular space] → H+ [cytosol] + Salmochelin-S2-Fe-III [periplasm]
   Genes: k141_28_383

27. Salmochelin s2 Fe III transport via ABC system periplasm (SALCHS2FEabcpp)
   ATP [cytosol] + H2O [cytosol] + Salmochelin-S2-Fe-III [periplasm] → ADP [cytosol] + H+ [cytosol] + Phosphate [cytosol] + Salmochelin-S2-Fe-III [cytosol]
   Genes: k141_25_237 and k141_26_379

28. Salmochelin s2 Fe III reduction and offloading (SALCHS2FER2)
   Reduced FMN + 2 Salmochelin-S2-Fe-III → 2 Fe2+ + FMN C17H19N4O9P + 4 H+ + 2 Salmochelin-S2  (cytosol)

29. Salmochelin s2 hydrolase (SALCHS2H)
   H2O + Salmochelin-S2 → Salmochelin-S1 + Salmochelin-SX  (cytosol)

30. Salmochelin s1 hydrolase (SALCHS1H)
   H2O + Salmochelin-S1 → 2,3-dihydroxybenzoylserine + Salmochelin-SX + H+  (cytosol)

31. Salmochelin S4 Fe III transport via ABC system periplasm (SALCHS4FEabcpp)
   ATP [cytosol] + H2O [cytosol] + Salmochelin-S4-Fe-III [periplasm] → ADP [cytosol] + H+ [cytosol] + Phosphate [cytosol] + Salmochelin-S4-Fe-III [cytosol]
   Genes: k141_25_237 and k141_26_379

32. Salmochelin S4 Fe III reduction Fe III unloading (SALCHS4FER2)
   Reduced FMN + 2 Salmochelin-S4-Fe-III → 2 Fe2+ + FMN C17H19N4O9P + 4 H+ + 2 Salmochelin-S4  (cytosol)

33. Salmochelin S4 transport secretion periplasm (SALCHS4tex)
   H+ [periplasm] + Salmochelin-S4 [periplasm] → H+ [cytosol] + Salmochelin-S4 [extracellular space]

34. Selenite transport via diffusion, cytosol (SELTt)
   Selenite [extracellular space] ⇌ Selenite [cytosol]

35. Selenatenate transport via ABC system (periplasm) (SELabcpp)
   ATP [cytosol] + H2O [cytosol] + Selenate [periplasm] → ADP [cytosol] + H+ [cytosol] + Phosphate [cytosol] + Selenate [cytosol]
   Genes: k141_1_13 or k141_26_200

36. SELt
   Selenate [extracellular space] ⇌ Selenate [cytosol]

37. Selenate transport via proton symport (periplasm) (SELtpp)
   2 H+ [periplasm] + Selenate [periplasm] → 2 H+ [cytosol] + Selenate [cytosol]
   Genes: k141_26_200

38. Selenite ABC transporter (periplasm) (SLNTabcpp)
   ATP [cytosol] + H2O [cytosol] + Selenite [periplasm] → ADP [cytosol] + H+ [cytosol] + Phosphate [cytosol] + Selenite [cytosol]
   Genes: k141_26_200

39. Selenite transport via proton symport (periplasm) (SLNTtpp)
   H+ [periplasm] + Selenite [periplasm] → H+ [cytosol] + Selenite [cytosol]
   Genes: k141_26_200

40. Sulfate transport in via proton symport (periplasm to cytoplasm) (SO4t2pp)
   H+ [periplasm] + Sulfate [periplasm] → H+ [cytosol] + Sulfate [cytosol]
   Genes: k141_8_20

41. Sulfate transport via ABC system (periplasm) (SULabcpp), EC 3.6.3.25
   ATP [cytosol] + H2O [cytosol] + Sulfate [periplasm] → ADP [cytosol] + H+ [cytosol] + Phosphate [cytosol] + Sulfate [cytosol]
   Genes: k141_10_353 or k141_10_41 or k141_26_200 or k141_26_343 or k141_27_39 or k141_53_62 or (k141_10_353 and k141_10_41)

42. Thiosulfate transport via ABC system (periplasm) (TSULabcpp), EC 3.6.3.25
   ATP [cytosol] + H2O [cytosol] + Thiosulfate [periplasm] → ADP [cytosol] + H+ [cytosol] + Phosphate [cytosol] + Thiosulfate [cytosol]
   Genes: k141_26_200 or k141_26_343 or k141_53_62

43. Cadmium (Cd+2) ABC transporter (periplasm) (CD2abcpp), EC 3.6.3.3, 3.6.3.46
   ATP [cytosol] + Cadmium [cytosol] + H2O [cytosol] → ADP [cytosol] + Cadmium [periplasm] + H+ [cytosol] + Phosphate [cytosol]
   Genes: k141_25_169

44. Cadmium (+2) transport in via permease (no H+) (CD2tpp)
   Cadmium [periplasm] → Cadmium [cytosol]

45. Cadmium (Cd+2) transport out via proton antiport (periplasm) (CD2t3pp)
   Cadmium [cytosol] + H+ [periplasm] → Cadmium [periplasm] + H+ [cytosol]
   Genes: k141_11_47

46. Chloride transport out via proton antiport (2:1) (periplasm) (CLt3_2pp)
   2 Chloride [cytosol] + H+ [periplasm] → 2 Chloride [periplasm] + H+ [cytosol]
   Genes: k141_25_217 or k141_28_412

47. Chloride ion transport in via diffusion (periplasm) (CLtipp)
   Chloride [periplasm] → Chloride [cytosol]

48. Cobalt (Co+2) ABC transporter (periplasm) (COBALT2abcpp)
   ATP [cytosol] + Co2+ [cytosol] + H2O [cytosol] → ADP [cytosol] + Co2+ [periplasm] + H+ [cytosol] + Phosphate [cytosol]
   Genes: k141_1_13 or k141_25_169

49. Cobalt II transport via ABC system periplasm I (Cobalt2abcppI)
   ATP [cytosol] + Co2+ [periplasm] + H2O [cytosol] → ADP [cytosol] + Co2+ [cytosol] + H+ [cytosol] + Phosphate [cytosol]
   Genes: k141_10_70 or k141_1_13

50. Cobalt (Co+2) transport out via proton antiport (periplasm) (COBALT2t3pp)
   Co2+ [cytosol] + H+ [periplasm] → Co2+ [periplasm] + H+ [cytosol]
   Genes: k141_11_47

51. Potassium ABC transporter (periplasm) (Kabcpp), EC 3.6.3.10, 3.6.3.12
   ATP [cytosol] + H2O [cytosol] + Potassium [periplasm] → ADP [cytosol] + H+ [cytosol] + Potassium [cytosol] + Phosphate [cytosol]
   Genes: (k141_12_74 and k141_35_2) or (k141_12_73 and k141_12_74 and k141_35_2) or (k141_12_71 and k141_12_73 and k141_12_74 and k141_35_2)

52. Potassium transport out via proton antiport (periplasm) (Kt3pp)
   H+ [periplasm] + Potassium [cytosol] → H+ [cytosol] + Potassium [periplasm]
   Genes: k141_10_206 or k141_23_75 or k141_25_158 or k141_26_334 or k141_28_87 or k141_48_9

53. Potassium transport in via proton symport (periplasm) (Kt2pp)
   H+ [periplasm] + Potassium [periplasm] → H+ [cytosol] + Potassium [cytosol]
   Genes: k141_10_208 or k141_23_66 or k141_25_214 or k141_28_117 or (k141_10_208 and k141_23_65)

54. Manganese (Mn+2) transport out via proton antiport (periplasm) (MN2t3pp)
   H+ [periplasm] + Manganese [cytosol] → H+ [cytosol] + Manganese [periplasm]
   Genes: k141_11_47

55. Manganese Mn2 transport via ABC system periplasm (MNabc_1), EC 3.6.3.35
   ATP [cytosol] + H2O [cytosol] + Manganese [periplasm] → ADP [cytosol] + H+ [cytosol] + Manganese [cytosol] + Phosphate [cytosol]
   Genes: k141_1_13 or k141_1_8 or k141_23_201 or (k141_20_6 and k141_23_201)

56. Nickle (Ni+2) ABC transporter (periplasm) (NI2abcpp), EC 3.6.3.24
   ATP [cytosol] + H2O [cytosol] + Nickel [cytosol] → ADP [cytosol] + H+ [cytosol] + Nickel [periplasm] + Phosphate [cytosol]
   Genes: k141_25_169

57. Nickel transport via ABC system (uptake, periplasm) (NI2uabcpp), EC 3.6.3.24
   ATP [cytosol] + H2O [cytosol] + Nickel [periplasm] → ADP [cytosol] + H+ [cytosol] + Nickel [cytosol] + Phosphate [cytosol]
   Genes: k141_1_13 or k141_35_276 or k141_35_330

58. Nickle (Ni+2) transport out via proton antiport (periplasm) (NI2t3pp)
   H+ [periplasm] + Nickel [cytosol] → H+ [cytosol] + Nickel [periplasm]
   Genes: k141_11_47

59. Zinc (Zn+2) ABC transporter, efflux (periplasm) (ZN2abcpp), EC 3.6.3.5
   ATP [cytosol] + H2O [cytosol] + Zinc [cytosol] → ADP [cytosol] + H+ [cytosol] + Phosphate [cytosol] + Zinc [periplasm]
   Genes: k141_25_169

60. Zinc (Zn+2) transport via ABC system (periplasm) (ZNabcpp), EC 3.6.3.5
   ATP [cytosol] + H2O [cytosol] + Zinc [periplasm] → ADP [cytosol] + H+ [cytosol] + Phosphate [cytosol] + Zinc [cytosol]
   Genes: k141_1_13 or k141_26_144 or k141_49_33 or (k141_1_30 and k141_23_201) or (k141_20_6 and k141_23_201) or (k141_23_201 and k141_26_144) or (k141_23_201 and k141_49_33)

61. Zinc (Zn+2) transport out via proton antiport (periplasm) (ZN2t3pp)
   H+ [periplasm] + Zinc [cytosol] → H+ [cytosol] + Zinc [periplasm]
   Genes: k141_11_47

Genes: k141_3_8, k141_25_169, k141_11_47, k141_25_217, k141_28_412, k141_1_13, k141_26_187, k141_10_70, k141_25_237, k141_26_379, k141_28_383, k141_40_105, k141_25_104, k141_11_170, k141_20_6, k141_10_243, k141_25_134, k141_12_74, k141_35_2, k141_12_73, k141_12_71, k141_10_208, k141_23_66, k141_25_214, k141_28_117, k141_23_65, k141_10_206, k141_23_75, k141_25_158, k141_26_334, k141_28_87, k141_48_9, k141_23_151, k141_35_330, k141_5_15, k141_28_120, k141_1_8, k141_23_201, k141_11_177, k141_25_111, k141_35_119, k141_35_276, k141_5_18, k141_10_352, k141_10_353, k141_10_354, k141_26_200, k141_8_20, k141_10_41, k141_26_343, k141_27_39, k141_53_62, k141_26_144, k141_49_33, k141_1_30